Pyrimidine metabolism in Alkaliphilus metalliredigens QYMF
Subsystem of Alkaliphilus_0 (cgj-tang/MAMBO_MCMC_run), a genome-scale metabolic model of Alkaliphilus metalliredigens QYMF. It holds 56 reactions and 50 genes.
The model file names no subsystems; reactions are grouped by the subsystem or pathway that their identifiers have in BiGG, VMH, KEGG or MetaCyc, so a group may be only a fragment of its pathway.

1. ATP:CMP phosphotransferase (rxn00364_c0), EC 2.7.4.14, 2.7.4.25
   ATP + CMP + H+ <=> ADP + CDP  (cytosol_0)
   Genes: fig|293826.6.peg.2724

2. Orotidine 5 phosphate diphosphate phospho alpha D ribosyl transferase (rxn01362_c0), EC 2.4.2.10
   PRPP + Orotate => PPi + H+ + Orotidylic acid  (cytosol_0)
   Genes: (fig|293826.6.peg.4332) or (fig|293826.6.peg.961)

3. orotidine 5 phosphate carboxy lyase UMP forming (rxn00710_c0), EC 4.1.1.23
   H+ + Orotidylic acid => CO2 + UMP  (cytosol_0)
   Genes: fig|293826.6.peg.4337

4. dATP:uridine 5'-phosphotransferase (rxn01129_c0), EC 2.7.1.48
   dATP + Uridine <=> H+ + UMP + dADP  (cytosol_0)
   Genes: fig|293826.6.peg.2569

5. dTTP:uridine 5'-phosphotransferase (rxn01516_c0), EC 2.7.1.48
   Uridine + TTP <=> H+ + UMP + dTDP  (cytosol_0)
   Genes: fig|293826.6.peg.2569

6. Uridine 5'-monophosphate phosphohydrolase (rxn00708_c0), EC 3.1.3.5
   H2O + UMP => Phosphate + Uridine  (cytosol_0)
   Genes: (fig|293826.6.peg.3719) or (fig|293826.6.peg.567) or (fig|293826.6.peg.3720) or (fig|293826.6.peg.1812)

7. UTP:uridine 5'-phosphotransferase (rxn00712_c0), EC 2.7.1.48
   UTP + Uridine <=> UDP + H+ + UMP  (cytosol_0)
   Genes: fig|293826.6.peg.2569

8. dGTP:uridine 5'-phosphotransferase (rxn01370_c0), EC 2.7.1.48
   dGTP + Uridine <=> H+ + UMP + dGDP  (cytosol_0)
   Genes: fig|293826.6.peg.2569

9. GTP:uridine 5'-phosphotransferase (rxn00713_c0), EC 2.7.1.48
   GTP + Uridine <=> GDP + H+ + UMP  (cytosol_0)
   Genes: (fig|293826.6.peg.2569) or (fig|293826.6.peg.3753)

10. ATP UMP phosphotransferase (rxn00119_c0), EC 2.7.4.14, 2.7.4.22, 2.7.4.4
   ATP + H+ + UMP <=> ADP + UDP  (cytosol_0)
   Genes: (fig|293826.6.peg.4589) or (fig|293826.6.peg.2888)

11. ATP:uridine 5'-phosphotransferase (rxn00709_c0), EC 2.7.1.48
   ATP + Uridine <=> ADP + H+ + UMP  (cytosol_0)
   Genes: (fig|293826.6.peg.2569) or (fig|293826.6.peg.3753)

12. dCTP:uridine 5'-phosphotransferase (rxn01674_c0), EC 2.7.1.48
   Uridine + dCTP <=> H+ + UMP + dCDP  (cytosol_0)
   Genes: fig|293826.6.peg.2569

13. dUTP:uridine 5'-phosphotransferase (rxn01679_c0), EC 2.7.1.48
   Uridine + dUTP <=> H+ + UMP + dUDP  (cytosol_0)
   Genes: fig|293826.6.peg.2569

14. ITP:uridine 5'-phosphotransferase (rxn00715_c0), EC 2.7.1.48
   ITP + Uridine <=> H+ + IDP + UMP  (cytosol_0)
   Genes: (fig|293826.6.peg.2569) or (fig|293826.6.peg.3753)

15. ITP:cytidine 5'-phosphotransferase (rxn00707_c0), EC 2.7.1.48
   ITP + Cytidine <=> CMP + H+ + IDP  (cytosol_0)
   Genes: fig|293826.6.peg.2724

16. dUTP:cytidine 5'-phosphotransferase (rxn01706_c0), EC 2.7.1.48
   dUTP + Cytidine <=> CMP + H+ + dUDP  (cytosol_0)
   Genes: fig|293826.6.peg.2569

17. ATP dUMP phosphotransferase (rxn01517_c0), EC 2.7.4.4, 2.7.4.9
   ATP + H+ + dUMP <=> ADP + dUDP  (cytosol_0)
   Genes: fig|293826.6.peg.2888

18. ATP dCMP phosphotransferase (rxn01219_c0), EC 2.7.4.14, 2.7.4.25
   ATP + H+ + dCMP <=> ADP + dCDP  (cytosol_0)
   Genes: fig|293826.6.peg.2724

19. dCTP:cytidine 5'-phosphotransferase (rxn01705_c0), EC 2.7.1.48
   dCTP + Cytidine <=> CMP + H+ + dCDP  (cytosol_0)
   Genes: fig|293826.6.peg.2569

20. dGTP:cytidine 5'-phosphotransferase (rxn01510_c0), EC 2.7.1.48
   dGTP + Cytidine <=> CMP + H+ + dGDP  (cytosol_0)
   Genes: fig|293826.6.peg.2569

21. Uridine phosphate alpha D ribosyltransferase (rxn01366_c0), EC 2.4.2.2, 2.4.2.3
   Phosphate + Uridine <=> Uracil + Ribose 1-phosphate  (cytosol_0)
   Genes: fig|293826.6.peg.2626

22. uracil hydro lyase adding D ribose 5 phosphatepseudouridine 5 phosphate forming (rxn00776_c0), EC 3.2.-.-, 4.2.1.70
   Uracil + ribose-5-phosphate => H2O + Pseudouridine 5'-phosphate  (cytosol_0)
   Genes: (((fig|293826.6.peg.2425) or (fig|293826.6.peg.4576) or (fig|293826.6.peg.4768)) and (fig|293826.6.peg.2766)) or unknown genes and (fig|293826.6.peg.2737) and (fig|293826.6.peg.2894) and (fig|293826.6.peg.3781))

23. UMP diphosphate phospho alpha D ribosyltransferase (rxn00711_c0), EC 2.4.2.9
   Uracil + PRPP => PPi + H+ + UMP  (cytosol_0)
   Genes: ((fig|293826.6.peg.356) or (fig|293826.6.peg.2893)) and (fig|293826.6.peg.2893)

24. deoxyuridine:orthophosphate 2-deoxy-D-ribosyltransferase (rxn01799_c0), EC 2.4.2.1, 2.4.2.23, 2.4.2.3
   Phosphate + Deoxyuridine <=> Uracil + deoxyribose-1-phosphate  (cytosol_0)
   Genes: ((fig|293826.6.peg.4353) or (fig|293826.6.peg.2624) or (fig|293826.6.peg.2625)) or (fig|293826.6.peg.2626)

25. Cytidine:orthophosphate alpha-D-ribosyltransferase (rxn01648_c0), EC 2.4.2.2
   Phosphate + Cytidine <=> Cytosine + Ribose 1-phosphate  (cytosol_0)
   Genes: fig|293826.6.peg.2626

26. dTTP:cytidine 5'-phosphotransferase (rxn01515_c0), EC 2.7.1.48
   TTP + Cytidine <=> CMP + H+ + dTDP  (cytosol_0)
   Genes: fig|293826.6.peg.2569

27. ATP:dTMP phosphotransferase (rxn01513_c0), EC 2.7.4.12, 2.7.4.13, 2.7.4.9
   ATP + H+ + dTMP <=> ADP + dTDP  (cytosol_0)
   Genes: fig|293826.6.peg.86

28. dATP:cytidine 5'-phosphotransferase (rxn01128_c0), EC 2.7.1.48
   dATP + Cytidine <=> CMP + H+ + dADP  (cytosol_0)
   Genes: fig|293826.6.peg.2569

29. (S)-Dihydroorotate amidohydrolase (rxn01465_c0), EC 3.5.2.3
   H2O + S-Dihydroorotate <=> H+ + N-Carbamoyl-L-aspartate  (cytosol_0)
   Genes: ((fig|293826.6.peg.1959) or (fig|293826.6.peg.4338)) or (fig|293826.6.peg.3243)

30. 2',3'-Cyclic CMP 3'-nucleotidohydrolase (rxn02762_c0), EC 3.1.4.16
   H2O + 2',3'-Cyclic CMP => H+ + 3'-CMP  (cytosol_0)
   Genes: (fig|293826.6.peg.567) or (fig|293826.6.peg.3719)

31. Cytidine-5'-monophosphate phosphohydrolase (rxn00363_c0), EC 3.1.3.5, 3.1.3.91
   H2O + CMP => Phosphate + Cytidine  (cytosol_0)
   Genes: (fig|293826.6.peg.567) or (fig|293826.6.peg.3719) or (fig|293826.6.peg.1812) or (fig|293826.6.peg.3720)

32. GTP:cytidine 5'-phosphotransferase (rxn00369_c0), EC 2.7.1.-, 2.7.1.48
   GTP + Cytidine <=> GDP + CMP + H+  (cytosol_0)
   Genes: (fig|293826.6.peg.2569) or (fig|293826.6.peg.3753)

33. ATP:cytidine 5'-phosphotransferase (rxn00365_c0), EC 2.7.1.-, 2.7.1.213, 2.7.1.48
   ATP + Cytidine <=> ADP + CMP + H+  (cytosol_0)
   Genes: (fig|293826.6.peg.2569) or (fig|293826.6.peg.3753)

34. UTP:cytidine 5'-phosphotransferase (rxn00368_c0), EC 2.7.1.48
   UTP + Cytidine <=> UDP + CMP + H+  (cytosol_0)
   Genes: (fig|293826.6.peg.2569) or (fig|293826.6.peg.3753)

35. Cytidine aminohydrolase (rxn01368_c0), EC 3.5.4.5
   H2O + H+ + Cytidine => NH3 + Uridine  (cytosol_0)
   Genes: (fig|293826.6.peg.3123) or (fig|293826.6.peg.2103)

36. 2',3'-Cyclic UMP 3'-nucleotidohydrolase (rxn02522_c0), EC 3.1.4.16
   H2O + 2',3'-Cyclic UMP => H+ + 3'-UMP  (cytosol_0)
   Genes: (fig|293826.6.peg.3719) or (fig|293826.6.peg.567)

37. P1 P4 bis5 uridyl tetraphosphate uridylohydrolase (rxn00714_c0), EC 3.6.1.17
   H2O + UppppU => UTP + H+ + UMP  (cytosol_0)
   Genes: fig|293826.6.peg.4212

38. UTP L glutamine amido ligase ADP forming (rxn00412_c0), EC 6.3.4.2
   H2O + ATP + L-Glutamine + UTP => ADP + Phosphate + L-Glutamate + CTP + 2 H+  (cytosol_0)
   Genes: (fig|293826.6.peg.195) or (fig|293826.6.peg.686)

39. 2 Deoxyuridine 5 triphosphate oxydized thioredoxin 2 oxidoreductase (rxn05235_c0), EC 1.17.4.2
   CTP + trdrd => H2O + dCTP + trdox  (cytosol_0)
   Genes: fig|293826.6.peg.1442

40. dCTP aminohydrolase (dUMP-forming) (rxn05059_c0), EC 3.5.4.30
   2 H2O + dCTP <=> PPi + NH3 + H+ + dUMP  (cytosol_0)
   Genes: fig|293826.6.peg.3123

41. ATP:deoxyuridine 5'-phosphotransferase (rxn01518_c0), EC 2.7.1.21
   ATP + Deoxyuridine <=> ADP + H+ + dUMP  (cytosol_0)
   Genes: fig|293826.6.peg.340

42. 2 Deoxyuridine 5 monophosphate phosphohydrolase (rxn01521_c0), EC 3.1.3.5
   H2O + dUMP => Phosphate + Deoxyuridine  (cytosol_0)
   Genes: ((fig|293826.6.peg.3719) or (fig|293826.6.peg.567) or (fig|293826.6.peg.3720) or (fig|293826.6.peg.1812)) or (fig|293826.6.peg.2733)

43. NADPH oxidized thioredoxin oxidoreductase (rxn05289_c0), EC 1.6.4.5, 1.8.1.9
   NADPH + H+ + trdox <=> NADP + trdrd  (cytosol_0)
   Genes: fig|293826.6.peg.3704

44. 2 Deoxyuridine 5 triphosphate oxydized thioredoxin 2 oxidoreductase (rxn05236_c0), EC 1.17.4.2
   UTP + trdrd => H2O + dUTP + trdox  (cytosol_0)
   Genes: fig|293826.6.peg.1442

45. dUTP nucleotidohydrolase (rxn01519_c0), EC 3.6.1.19, 3.6.1.23
   H2O + dUTP => PPi + 2 H+ + dUMP  (cytosol_0)
   Genes: (fig|293826.6.peg.911) or (fig|293826.6.peg.4467)

46. UTP:ammonia ligase(ADP-forming) (rxn00410_c0), EC 6.3.4.2
   ATP + NH3 + UTP <=> ADP + Phosphate + CTP + 2 H+  (cytosol_0)
   Genes: (fig|293826.6.peg.195) or (fig|293826.6.peg.686)

47. hydrogen carbonate L glutamine amido ligase ADP forming carbamate phosphorylating (rxn00414_c0), EC 6.3.5.5
   H2O + 2 ATP + L-Glutamine + H2CO3 => 2 ADP + Phosphate + L-Glutamate + 2 H+ + Carbamoylphosphate  (cytosol_0)
   Genes: ((fig|293826.6.peg.4335) or (fig|293826.6.peg.3482)) and ((fig|293826.6.peg.4336) or (fig|293826.6.peg.3483))

48. Carbamoyl-phosphate:L-aspartate carbamoyltransferase (rxn01018_c0), EC 2.1.3.2
   L-Aspartate + Carbamoylphosphate => Phosphate + H+ + N-Carbamoyl-L-aspartate  (cytosol_0)
   Genes: (fig|293826.6.peg.4324) or (fig|293826.6.peg.4325)

49. 5,6-Dihydrouracil amidohydrolase (rxn01626_c0), EC 3.5.2.2
   H2O + Hydrouracil => H+ + 3-Ureidopropanoate  (cytosol_0)
   Genes: (fig|293826.6.peg.2153) or (fig|293826.6.peg.1483)

50. 5,6-Dihydrothymine amidohydrolase (rxn02190_c0), EC 3.5.2.2
   H2O + Dihydrothymine => H+ + 3-Ureidoisobutyrate  (cytosol_0)
   Genes: (fig|293826.6.peg.1483) or (fig|293826.6.peg.2153)

51. 2'-Deoxycytidine 5'-monophosphate phosphohydrolase (rxn01218_c0), EC 3.1.3.-, 3.1.3.5
   H2O + dCMP => Phosphate + Deoxycytidine  (cytosol_0)
   Genes: (fig|293826.6.peg.3720) or (fig|293826.6.peg.1812) or (fig|293826.6.peg.3719) or (fig|293826.6.peg.567)

52. ATP:deoxycitidine 5'-phosphotransferase (rxn01220_c0), EC 2.7.1.145, 2.7.1.74
   ATP + Deoxycytidine <=> ADP + H+ + dCMP  (cytosol_0)
   Genes: fig|293826.6.peg.4196

53. dCMP aminohydrolase (rxn01217_c0), EC 3.5.4.12
   H2O + H+ + dCMP => NH3 + dUMP  (cytosol_0)
   Genes: fig|293826.6.peg.357

54. Deoxycytidine aminohydrolase (rxn01800_c0), EC 3.5.4.14, 3.5.4.5
   H2O + H+ + Deoxycytidine => NH3 + Deoxyuridine  (cytosol_0)
   Genes: (fig|293826.6.peg.3123) or (fig|293826.6.peg.2103)

55. Thymidylate 5'-phosphohydrolase (rxn01145_c0), EC 3.1.3.35, 3.1.3.5
   H2O + dTMP => Phosphate + Thymidine  (cytosol_0)
   Genes: (fig|293826.6.peg.3719) or (fig|293826.6.peg.567) or (fig|293826.6.peg.1812) or (fig|293826.6.peg.3720)

56. ATP:thymidine 5'-phosphotransferase (rxn01143_c0), EC 2.7.1.21
   ATP + Thymidine <=> ADP + H+ + dTMP  (cytosol_0)
   Genes: fig|293826.6.peg.340

Genes: fig|293826.6.peg.2724, fig|293826.6.peg.2569, fig|293826.6.peg.3720, fig|293826.6.peg.1812, fig|293826.6.peg.3719, fig|293826.6.peg.567, fig|293826.6.peg.1442, fig|293826.6.peg.4337, fig|293826.6.peg.357, fig|293826.6.peg.4332, fig|293826.6.peg.961, fig|293826.6.peg.1959, fig|293826.6.peg.4338, fig|293826.6.peg.3243, fig|293826.6.peg.3753, fig|293826.6.peg.4196, fig|293826.6.peg.340, fig|293826.6.peg.2425, fig|293826.6.peg.4576, fig|293826.6.peg.4768, fig|293826.6.peg.2766, fig|293826.6.peg.2737, fig|293826.6.peg.2894, fig|293826.6.peg.3781, fig|293826.6.peg.356, fig|293826.6.peg.2893, fig|293826.6.peg.195, fig|293826.6.peg.686, fig|293826.6.peg.4324, fig|293826.6.peg.4325, fig|293826.6.peg.4212, fig|293826.6.peg.4335, fig|293826.6.peg.3482, fig|293826.6.peg.4336, fig|293826.6.peg.3483, fig|293826.6.peg.3123, fig|293826.6.peg.2626, fig|293826.6.peg.2888, fig|293826.6.peg.2103, fig|293826.6.peg.2153, fig|293826.6.peg.1483, fig|293826.6.peg.2733, fig|293826.6.peg.4589, fig|293826.6.peg.4353, fig|293826.6.peg.2624, fig|293826.6.peg.2625, fig|293826.6.peg.911, fig|293826.6.peg.4467, fig|293826.6.peg.86, fig|293826.6.peg.3704